Cysteine Metabolism in an organism or community that the file does not name
Subsystem of SRR9274917.asm1 (Gibbons-Lab/2021_microbiome_course_data), a genome-scale metabolic model of an organism or community that the file does not name. It holds 13 reactions and 12 genes.
The model file names no subsystems; reactions are grouped by the subsystem or pathway that their identifiers have in BiGG, VMH, KEGG or MetaCyc, so a group may be only a fragment of its pathway.

reaction | equation | compartment | EC | gene rule | PMID
3-sulfino-alanine transaminase (irreversible) | 3-Sulfino-L-alanine + 2-Oxoglutarate + H+ <=> 3-Sulfinopyruvate + L-Glutamate | cytosol | 2.6.1.1 | k141_21_5 | -
Alanyl aminopeptidase (cys-gly) | Cys Gly + H2O => L-Cysteine + Glycine | cytosol | 3.4.11.1, 3.4.11.2, 3.4.11.23, 3.4.13.-, 3.4.13.18 | k141_115_86 or k141_58_40 or k141_58_67 | -
Cysteine Desulfhydrase | L-Cysteine + H2O => Hydrogen sulfide + Ammonium + Pyruvate | cytosol | 4.4.1.1, 4.4.1.28, 4.4.1.8 | k141_21_23 or k141_34_3 or k141_35_25 or k141_46_37 | -
Cysteine synthase | O-Acetyl-L-serine + Hydrogen sulfide => Acetate + L-Cysteine + H+ | cytosol | 2.5.1.47, 2.5.1.65 | k141_29_41 or k141_34_2 | -
Cysteine desulfurase | L-Cysteine <=> L-Alanine + Sulfur | cytosol | - | k141_58_40 | -
Cysteine transaminase | 2-Oxoglutarate + L-Cysteine => L-Glutamate + Mercaptopyruvate | cytosol | 2.6.1.1, 2.6.1.3 | k141_21_5 or k141_91_14 | -
Cysteine synthase | O-Acetyl-L-serine + Hydrogen sulfide => Acetate + L-Cysteine + H+ | cytosol | 2.5.1.47, 2.5.1.65 | k141_34_2 | -
ASPA2 | 3-Sulfino-L-alanine + 2-Oxoglutarate + H+ => 3-Sulfinopyruvate + L-Glutamate | cytosol | - | k141_21_5 | -
Phosphoadenylyl-sulfate reductase (thioredoxin) | 3'-Phosphoadenylyl sulfate + Reduced thioredoxin => 2 H+ + Adenosine 3',5'-bisphosphate + Sulfite + Oxidized thioredoxin | cytosol | 1.8.4.8 | k141_115_49 | -
Serine O-acetyltransferase | Acetyl-CoA + L-Serine <=> O-Acetyl-L-serine + CoA | cytosol | 2.3.1.30 | - | -
Cysteine synthase  Thiosulfate | O-Acetyl-L-serine + Reduced thioredoxin + Thiosulfate => Acetate + L-Cysteine + H+ + Sulfite + Oxidized thioredoxin | cytosol | 2.5.1.47, 2.5.1.49, 4.2.99.8 | k141_29_41 or k141_34_2 | -
O-acetyl-L-serine sulfhydrylase | O-Acetyl-L-serine + Thiosulfate => Acetate + S-Sulfo-L-cysteine | cytosol | 2.5.1.47 | k141_34_2 or k141_46_37 | -
S-sulfo-L-cysteine sulfite lyase | 2 Reduced glutathione + S-Sulfo-L-cysteine => L-Cysteine + Oxidized glutathione + H+ + Sulfite | cytosol | - | - | -

Genes: k141_21_5, k141_29_41, k141_34_2, k141_115_86, k141_58_40, k141_58_67, k141_21_23, k141_34_3, k141_35_25, k141_46_37, k141_91_14, k141_115_49